. (ModelSEED/MicrobiomeNotebooks): Riboflavin metabolism
Organism: Slackia heliotrinireducens DSM 20476
10 reactions and 5 genes.
The model file names no subsystems; reactions are grouped by the subsystem or pathway that their identifiers have in BiGG, VMH, KEGG or MetaCyc, so a group may be only a fragment of its pathway.

1. D-ribulose 5-phosphate formate-lyase (L-3,4-dihydroxybutan-2-one 4-phosphate-forming), EC 4.1.99.12
   D-Ribulose5-phosphate → Formate + H+ + 3-4-dihydroxy-2-butanone4-phosphate  (cytosol)
   Genes: LHPBBO_08305

2. 5-amino-6-(D-ribitylamino)uracil butanedionetransferase, EC 2.5.1.78
   4--1-D-Ribitylamino-5-aminouracil + 3-4-dihydroxy-2-butanone4-phosphate → 2 H2O + Phosphate + H+ + 6-7-Dimethyl-8--1-D-ribityllumazine  (cytosol)
   Genes: LHPBBO_08300

3. 6,7-Dimethyl-8-(1-D-ribityl)lumazine:6,7-dimethyl-8-(1-D-ribityl)lumazine 2,3-butanediyltransferase, EC 2.5.1.9
   H+ + 2 6-7-Dimethyl-8--1-D-ribityllumazine → Riboflavin + 4--1-D-Ribitylamino-5-aminouracil  (cytosol)
   Genes: LHPBBO_08310

4. ATP:riboflavin 5'-phosphotransferase, EC 2.7.1.26
   ATP + Riboflavin ⇌ ADP + FMN + H+  (cytosol)
   Genes: LHPBBO_07160

5. ATP:FMN adenylyltransferase, EC 2.7.7.2
   ATP + FMN → PPi + FAD  (cytosol)
   Genes: LHPBBO_07160

6. GTP 7,8-8,9-dihydrolase (diphosphate-forming), EC 3.5.4.25
   3 H2O + GTP → PPi + Formate + 3 H+ + 2,5-Diamino-6-(5'-phosphoribosylamino)-4-pyrimidineone  (cytosol)
   Genes: LHPBBO_08305

7. 2,5-Diamino-6-hydroxy-4-(5-phosphoribosylamino)-pyrimidine 2-aminohydrolase, EC 3.5.4.26
   H2O + H+ + 2,5-Diamino-6-(5'-phosphoribosylamino)-4-pyrimidineone → NH3 + 5-Amino-6--5-phosphoribosylaminouracil  (cytosol)
   Genes: LHPBBO_08315

8. 5-amino-6-(5-phosphoribitylamino)uracil:NADP+ 1'-oxidoreductase, EC 1.1.1.193
   NADP + 5-Amino-6--5-phosphoribitylaminouracil ⇌ NADPH + H+ + 5-Amino-6--5-phosphoribosylaminouracil  (cytosol)
   Genes: LHPBBO_08315

9. 2,5-diamino-6-ribitylamino-4(3H)-pyrimidinone 5'-phosphate deaminase, EC 3.5.4.-
   H2O + H+ + 2,5-diamino-6-ribitylamino-4(3H)-pyrimidinone 5'-phosphate → NH3 + 5-Amino-6--5-phosphoribitylaminouracil  (cytosol)
   Genes: LHPBBO_08315

10. pyrimidine phosphatase, EC 3.1.3.-, 3.1.3.104
   H2O + 5-Amino-6--5-phosphoribitylaminouracil → Phosphate + 4--1-D-Ribitylamino-5-aminouracil  (cytosol)

Genes: LHPBBO_08305, LHPBBO_07160, LHPBBO_08300, LHPBBO_08310, LHPBBO_08315